SRR9220135.asm1 (Gibbons-Lab/2021_microbiome_course_data): Fructose and mannose metabolism
Organism: an organism or community that the file does not name
8 reactions and 15 genes.
The model file names no subsystems; reactions are grouped by the subsystem or pathway that their identifiers have in BiGG, VMH, KEGG or MetaCyc, so a group may be only a fragment of its pathway.

1. A6PAG
   ATP + D-Galactose => ADP + D-Galactose 6-phosphate + H+  (cytosol)
   Genes: k141_245_26

2. CD6P
   CTP + D-Fructose 6-phosphate => CDP + D-Fructose 1,6-bisphosphate + H+  (cytosol)
   Genes: k141_7_18

3. D Fructose 1 phosphate D glyceraldehyde 3 phosphate lyase, EC 4.1.2.13
   D-Fructose 1-phosphate <=> Dihydroxyacetone phosphate + D-Glyceraldehyde  (cytosol)
   Genes: k141_162_13 or k141_223_3 or k141_229_3 or k141_302_7 or k141_91_41
   Rhea 30851, 30852; KEGG R02568; MetaNetX MNXR99460

4. ID6P
   D-Fructose 6-phosphate + ITP => D-Fructose 1,6-bisphosphate + H+ + IDP  (cytosol)
   Genes: k141_7_18

5. Mannose 1 phosphate guanylyltransferase, EC 2.7.7.13
   GTP + H+ + D-Mannose 1-phosphate => GDP-D-mannose + Diphosphate  (cytosol)
   Genes: k141_203_44 or k141_203_54 or k141_220_89
   Rhea 15229, 15230; KEGG R00885; MetaNetX MNXR101375

6. L-rhamnose transport via proton symport
   H+ [extracellular space] + L-Rhamnose [extracellular space] => H+ [cytosol] + L-Rhamnose [cytosol]
   Genes: k141_115_83
   Rhea 29947, 29948; MetaNetX MNXR104041

7. D sorbitol dehydrogenase  D fructose producing, EC 1.1.1.14, 1.1.1.15
   NAD+ + D-Sorbitol => D-Fructose + H+ + NADH  (cytosol)
   Genes: k141_115_82 or k141_115_84 or k141_17_33 or k141_302_47
   Rhea 33031, 33032; KEGG R00875; MetaNetX MNXR104283

8. UTP:D-fructose-6-phosphate 1-phosphotransferase EC:2.7.1.11
   D-Fructose 6-phosphate + UTP => D-Fructose 1,6-bisphosphate + H+ + UDP  (cytosol)
   Genes: k141_7_18
   MetaNetX MNXR105312

Genes: k141_245_26, k141_7_18, k141_162_13, k141_223_3, k141_229_3, k141_302_7, k141_91_41, k141_203_44, k141_203_54, k141_220_89, k141_115_83, k141_115_82, k141_115_84, k141_17_33, k141_302_47